One subsystem of 1123523.3 (emmamglass/PATHGENN), a genome-scale metabolic model of Staphylococcus aureus subsp. aureus 11819-97: 40 reactions and 17 genes.
The model file names no subsystems; reactions are grouped by the subsystem or pathway that their identifiers have in BiGG, VMH, KEGG or MetaCyc, so a group may be only a fragment of its pathway.
The model names genes by KEGG entries, such as sac:SACOL1245. These are probably homologs, not this organism's own genes.

- R-3-hydroxypalmitoyl-acyl-carrierprotein- + NADP + 2 H+ ⇌ 3-oxohexadecanoyl-acp + NADPH in the cytosol. (3R)-3-Hydroxypalmitoyl-[acyl-carrier-protein]:NADP+ oxidoreductase (EC 1.1.1.100, 2.3.1.85, 2.3.1.86), encoded by sac:SACOL1245 or sam:MW1163 or dte:Dester_1016 or orh:Ornrh_2321.
- Myristoyl-ACP + Malonyl-acyl-carrierprotein- ⇌ CO2 + 3-oxohexadecanoyl-acp + ACP in the cytosol. 3-oxoacyl-[acyl-carrier-protein] synthase (EC 2.3.1.179, 2.3.1.180, 2.3.1.41), encoded by suz:MS7_0939.
- Malonyl-CoA + ACP + H+ ⇌ Malonyl-acyl-carrierprotein- + CoA in the cytosol. FabD (EC 2.3.1.39, 2.3.1.85, 2.3.1.86), encoded by sau:SA1073.
- Butyryl-ACP + Malonyl-acyl-carrierprotein- ⇌ CO2 + 3-Oxohexanoyl-[acp] + ACP in the cytosol. 3-oxo-hexanoyl-[acyl-carrier protein] synthase (EC 2.3.1.179, 2.3.1.180, 2.3.1.41), encoded by suz:MS7_0939.
- D-3-Hydroxyhexanoyl-[acp] + NADP ⇌ 3-Oxohexanoyl-[acp] + NADPH in the cytosol. 3-Hydroxyhexanoyl-[Acyl-Carrier Protein] Reductase (EC 1.1.1.100, 2.3.1.85, 2.3.1.86), encoded by sac:SACOL1245 or sam:MW1163 or dte:Dester_1016 or orh:Ornrh_2321.
- Octanoyl-ACP + Malonyl-acyl-carrierprotein- ⇌ CO2 + 3-oxodecanoyl-acp + ACP in the cytosol. 3-oxo-decanoyl-[acyl-carrier protein] synthase (EC 2.3.1.179, 2.3.1.180, 2.3.1.41), encoded by suz:MS7_0939.
- (R)-3-Hydroxydecanoyl-[acyl-carrier protein] + NADP ⇌ 3-oxodecanoyl-acp + NADPH + H+ in the cytosol. (3R)-3-Hydroxydecanoyl-[acyl-carrier-protein]:NADP+ oxidoreductase (EC 1.1.1.100, 2.3.1.85, 2.3.1.86), encoded by sac:SACOL1245 or sam:MW1163 or dte:Dester_1016 or orh:Ornrh_2321.
- Dodecanoyl-ACP + Malonyl-acyl-carrierprotein- ⇌ CO2 + 3-oxotetradecanoyl-acp + ACP in the cytosol. Beta-Ketoacyl-Acp Synthetase (EC 2.3.1.179, 2.3.1.180, 2.3.1.41), encoded by suz:MS7_0939.
- HMA + NADP ⇌ 3-oxotetradecanoyl-acp + NADPH in the cytosol. 3-Oxo-Meristoyl-[Acyl-Carrier Protein] Reductase (EC 1.1.1.100, 2.3.1.85, 2.3.1.86), encoded by sac:SACOL1245 or sam:MW1163 or dte:Dester_1016 or orh:Ornrh_2321.
- H+ + Hexanoyl-ACP + Malonyl-acyl-carrierprotein- ⇌ CO2 + 3-oxooctanoyl-acp + ACP in the cytosol. 3-oxo-octanoyl-[acyl-carrier protein] synthase (EC 2.3.1.179, 2.3.1.180, 2.3.1.41), encoded by suz:MS7_0939.
- (R)-3-Hydroxyoctanoyl-[acyl-carrier protein] + NADP ⇌ 3-oxooctanoyl-acp + NADPH + H+ in the cytosol. (3R)-3-Hydroxyoctanoyl-[acyl-carrier-protein]:NADP+ oxidoreductase (EC 1.1.1.100, 2.3.1.85, 2.3.1.86), encoded by sac:SACOL1245 or sam:MW1163 or dte:Dester_1016 or orh:Ornrh_2321.
- Acetyl-ACP + Malonyl-acyl-carrierprotein- ⇌ CO2 + Acetoacetyl-ACP + ACP in the cytosol. Acetoacetyl-[Acyl-Carrier Protein] Synthase (EC 2.3.1.179, 2.3.1.180, 2.3.1.41), encoded by suz:MS7_0939.
- (R)-3-Hydroxybutanoyl-[acyl-carrier protein] + NADP ⇌ Acetoacetyl-ACP + NADPH in the cytosol. (3R)-3-Hydroxybutanoyl-[acyl-carrier protein]:NADP+ oxidoreductase (EC 1.1.1.100, 2.3.1.85, 2.3.1.86), encoded by sac:SACOL1245 or sam:MW1163 or dte:Dester_1016 or orh:Ornrh_2321.
- Decanoyl-ACP + Malonyl-acyl-carrierprotein- ⇌ CO2 + 3-oxododecanoyl-acp + ACP in the cytosol. 3-oxo-dodecanoyl-[acyl-carrier protein] synthase (EC 2.3.1.179, 2.3.1.180, 2.3.1.41), encoded by suz:MS7_0939.
- D-3-Hydroxydodecanoyl-[acp] + NADP ⇌ 3-oxododecanoyl-acp + NADPH in the cytosol. 3-Oxo-Dodecanoyl-[Acyl-Carrier Protein] Reductase (EC 1.1.1.100, 2.3.1.85, 2.3.1.86), encoded by sac:SACOL1245 or sam:MW1163 or dte:Dester_1016 or orh:Ornrh_2321.
- H+ + hexadecanoyl-acp + Malonyl-acyl-carrierprotein- ⇌ 3-Oxostearoyl-[acp] + CO2 + ACP in the cytosol. 3-Oxoacyl-[Acyl-Carrier-Protein] Synthase Homolog (EC 2.3.1.-, 2.3.1.179, 2.3.1.41), encoded by suz:MS7_0939.
- Acetyl-CoA + ACP ⇌ CoA + Acetyl-ACP in the cytosol. acetyl-CoA:[acyl-carrier-protein] S-acetyltransferase (EC 2.3.1.179, 2.3.1.180, 2.3.1.38), no gene assigned.
- H2CO3 + ATP + Acetyl-CoA → ADP + Phosphate + H+ + Malonyl-CoA in the cytosol. ACCOACr (EC 6.4.1.2), encoded by suz:MS7_1623 or suz:MS7_1622 or sau:SA1357 or sau:SA1358 or sau:SA1523 or sau:SA1522.
- Palmitate + ATP + CoA → Palmitoyl-CoA + PPi + AMP + H+ in the cytosol. Acyl-Coenzyme A Ligase (EC 6.2.1.3), encoded by bgm:CAL15_20670 or saue:RSAU_000528 or suz:MS7_0220.
- (R)-3-Hydroxyoctanoyl-[acyl-carrier protein] ⇌ (2E)-Octenoyl-[acp] + H2O in the cytosol. Fatty-Acid Synthase (EC 2.3.1.85, 2.3.1.86, 4.2.1.58), encoded by sau:SA1901.
- NADPH + H+ + (2E)-Octenoyl-[acp] ⇌ Octanoyl-ACP + NADP in the cytosol. Enoyl-[Acyl-Carrier-Protein] Reductase (Nadph) (N-C8:0) (EC 1.3.1.10, 1.3.1.39, 2.3.1.85), encoded by sau:SA0869.
- NAD + Octanoyl-ACP ⇌ NADH + H+ + (2E)-Octenoyl-[acp] in the cytosol. Trans Oct-2-Enoyl-[Acp] Reductase (EC 1.3.1.9, 2.3.1.86), encoded by sau:SA0869.
- D-3-Hydroxyhexanoyl-[acp] ⇌ (2E)-Hexenoyl-[acp] + H2O in the cytosol. Fatty-Acid Synthase (EC 2.3.1.85, 2.3.1.86, 4.2.1.58), encoded by sau:SA1901.
- NADPH + H+ + (2E)-Hexenoyl-[acp] ⇌ Hexanoyl-ACP + NADP in the cytosol. Enoyl-[Acyl-Carrier-Protein] Reductase (Nadph) (N-C6:0) (EC 1.3.1.10, 1.3.1.39, 2.3.1.85), encoded by sau:SA0869.
- NAD + Hexanoyl-ACP ⇌ NADH + H+ + (2E)-Hexenoyl-[acp] in the cytosol. Trans Hex-2-Enoyl-[Acp]-Reductase (EC 1.3.1.9, 2.3.1.86), encoded by sau:SA0869.
- (R)-3-Hydroxydecanoyl-[acyl-carrier protein] ⇌ (2E)-Decenoyl-[acp] + H2O + H+ in the cytosol. Fatty-Acid Synthase (EC 2.3.1.85, 2.3.1.86, 4.2.1.58), encoded by sau:SA1901.
- Decanoyl-ACP + NAD ⇌ NADH + 2 H+ + (2E)-Decenoyl-[acp] in the cytosol. 2enoyl-acp reductase (c10:0) (EC 1.3.1.9, 2.3.1.86), encoded by sau:SA0869.
- NADPH + 2 H+ + (2E)-Decenoyl-[acp] ⇌ NADP + Decanoyl-ACP in the cytosol. Enoyl-[Acyl-Carrier-Protein] Reductase (Nadph) (N-C10:0) (EC 1.3.1.10, 2.3.1.85), encoded by sau:SA0869.
- (R)-3-Hydroxybutanoyl-[acyl-carrier protein] ⇌ But-2-enoyl-[acyl-carrier protein] + H2O in the cytosol. Crotonoyl-[Acyl-Carrier-Protein] Hydratase (EC 4.2.1.58), encoded by sau:SA1901.
- Butyryl-ACP + NAD ⇌ NADH + 2 H+ + But-2-enoyl-[acyl-carrier protein] in the cytosol. 2enoyl-acp reductase (c4:0) (EC 1.3.1.9, 2.3.1.86), encoded by sau:SA0869.
- NADPH + 2 H+ + But-2-enoyl-[acyl-carrier protein] ⇌ NADP + Butyryl-ACP in the cytosol. Enoyl-[Acyl-Carrier-Protein] Reductase (Nadph) (N-C4:0) (EC 1.3.1.10), encoded by sau:SA0869.
- D-3-Hydroxydodecanoyl-[acp] ⇌ (2E)-Dodecenoyl-[acp] + H2O in the cytosol. Fatty-Acid Synthase (EC 2.3.1.85, 2.3.1.86, 4.2.1.58), encoded by sau:SA1901.
- Dodecanoyl-ACP + NAD ⇌ NADH + 2 H+ + (2E)-Dodecenoyl-[acp] in the cytosol. Trans Dodec-2-Enoyl-[Acp] Reductase (EC 1.3.1.9, 2.3.1.86), encoded by sau:SA0869.
- NADPH + 2 H+ + (2E)-Dodecenoyl-[acp] ⇌ NADP + Dodecanoyl-ACP in the cytosol. Enoyl-[Acyl-Carrier-Protein] Reductase (Nadph) (N-C12:0) (EC 1.3.1.10, 1.3.1.39, 2.3.1.85), encoded by sau:SA0869.
- HMA ⇌ (2E)-Tetradecenoyl-[acp] + H2O in the cytosol. Fatty-Acid Synthase (EC 2.3.1.85, 2.3.1.86, 4.2.1.59), encoded by sau:SA1901.
- Myristoyl-ACP + NAD ⇌ NADH + 2 H+ + (2E)-Tetradecenoyl-[acp] in the cytosol. C-acyltransferase(decarboxylating, oxoacyl- and enoyl-reducing) (EC 1.3.1.9, 2.3.1.86), encoded by sau:SA0869.
- NADP + Myristoyl-ACP ⇌ NADPH + 2 H+ + (2E)-Tetradecenoyl-[acp] in the cytosol. C-acyltransferase(decarboxylating, oxoacyl- and enoyl-reducing and (EC 1.3.1.10, 2.3.1.85), encoded by sau:SA0869.
- 2 H+ + R-3-hydroxypalmitoyl-acyl-carrierprotein- ⇌ (2E)-Hexadecenoyl-[acp] + H2O in the cytosol. Fatty-Acid Synthase (EC 2.3.1.85, 2.3.1.86, 4.2.1.61), encoded by sau:SA1901.
- NADPH + H+ + (2E)-Hexadecenoyl-[acp] ⇌ hexadecanoyl-acp + NADP in the cytosol. Hexadecanoyl-[Acyl-Carrier Protein:Malonyl-Coa (EC 1.3.1.10, 2.3.1.85), encoded by sau:SA0869.
- NAD + hexadecanoyl-acp ⇌ NADH + H+ + (2E)-Hexadecenoyl-[acp] in the cytosol. 2enoyl-acp reductase (c16:0) (EC 1.3.1.9, 2.3.1.86), encoded by sau:SA0869.

Subsystem: Fatty acid biosynthesis